Cardiolipin Biosynthesis CL(i-14:0/a-17:0/i-13:0/i-12:0)[rac] (SMP0421912)

Organism: Mus musculus
Category: Metabolite Pathway / Metabolic

Description
Cardiolipin (CL) is an important component of the inner mitochondrial membrane where it constitutes about 20% of the total lipid composition. It is essential for the optimal function of numerous enzymes that are involved in mitochondrial energy metabolism (Wikipedia). Cardiolipin biosynthesis occurs mainly in the mitochondria, but there also exists an alternative synthesis route for CDP-diacylglycerol that takes place in the endoplasmic reticulum. This second route may supplement this pathway. All membrane-localized enzymes are coloured dark green in the image. First, dihydroxyacetone phosphate (or glycerone phosphate) from glycolysis is used by the cytosolic enzyme glycerol-3-phosphate dehydrogenase [NAD(+)] to synthesize sn-glycerol 3-phosphate. Second, the mitochondrial outer membrane enzyme glycerol-3-phosphate acyltransferase esterifies an acyl-group to the sn-1 position of sn-glycerol 3-phosphate to form 1-acyl-sn-glycerol 3-phosphate (lysophosphatidic acid or LPA). Third, the enzyme 1-acyl-sn-glycerol-3-phosphate acyltransferase converts LPA into phosphatidic acid (PA or 1,2-diacyl-sn-glycerol 3-phosphate) by esterifying an acyl-group to the sn-2 position of the glycerol backbone. PA is then transferred to the inner mitochondrial membrane to continue cardiolipin synthesis. Fourth, magnesium-dependent phosphatidate cytidylyltransferase catalyzes the conversion of PA into CDP-diacylglycerol. Fifth, CDP-diacylglycerol--glycerol-3-phosphate 3-phosphatidyltransferase synthesizes phosphatidylglycerophosphate (PGP). Sixth, phosphatidylglycerophosphatase and protein-tyrosine phosphatase dephosphorylates PGP to form phosphatidylglycerol (PG). Last, cardiolipin synthase catalyzes the synthesis of cardiolipin by transferring a phosphatidyl group from a second CDP-diacylglycerol to PG. It requires a divalent metal cation cofactor.

References
PMID 3027100, PMID 3755721, PMID 3015943, PMID 1721057, PMID 16682971, PMID 16141072